AGORA2 Escherichia coli H397: Starch and sucrose metabolism
Organism: Escherichia coli H397
26 reactions and 28 genes.

- Maltose + maltotriose → D-glucose + Maltotetraose in the cytosol. Amylomaltase (maltotriose) (EC 2.4.1.25), encoded by ESPG_RS04480.
- H2O + alpha-Methyl-D-glucoside ⇌ D-glucose + methanol in the cytosol. beta-glucosidase (methyl-alpha-D-glucoside) (EC 3.2.1.21), encoded by WP_000871492.1.
- H2O + beta-Methylglucoside ⇌ D-glucose + methanol in the cytosol. beta-glucosidase (EC 3.2.1.21), encoded by WP_000871492.1.
- Maltose + phosphate ⇌ beta D-Glucose 1-phosphate + D-glucose in the cytosol. Maltose phosphorylase (EC 2.4.1.8), encoded by ESPG_RS18060 and ESPG_RS18060.
- phosphate + Trehalose ⇌ beta D-Glucose 1-phosphate + D-glucose in the cytosol. alpha,alpha-Trehalose:orthophosphate beta-D-glucosyltransferase (EC 2.4.1.64), encoded by ESPG_RS18060 and ESPG_RS18060.
- 2 Sucrose ⇌ 1F-beta-D-Fructosylsucrose + D-glucose in the cytosol. Sucrose:sucrose 1F-beta-D-fructosyltransferase, encoded by WP_001298298.1 or ESPG_RS14350.
- Maltose + Maltotetraose → D-glucose + maltopentaose in the cytosol. Amylomaltase (maltotetraose) (EC 2.4.1.25), encoded by ESPG_RS04480.
- Maltose + maltopentaose → D-glucose + Maltohexaose in the cytosol. Amylomaltase (maltopentaose) (EC 2.4.1.25), encoded by ESPG_RS04480.
- Maltose + Maltohexaose → D-glucose + maltoheptaose in the cytosol. Amylomaltase (maltohexaose) (EC 2.4.1.25), encoded by ESPG_RS04480.
- maltoheptaose + phosphate ⇌ D-Glucose 1-phosphate + Maltohexaose in the cytosol. Maltodextrin phosphorylase (maltoheptaose) (EC 2.4.1.1), encoded by WP_000081889.1 or ESPG_RS04475.
- 3-Phospho-D-glyceroyl phosphate + D-Glucose 1-phosphate → 3-Phospho-D-glycerate + Alpha-D-Glucose 1,6-bisphosphate in the cytosol. 3 phospho D glyceroyl phosphate alpha D glucose 1 phosphate 6 phosphotransferase, encoded by ESPG_RS02340.
- 2 D-Glucose 1-phosphate + H+ → Alpha-D-Glucose 1,6-bisphosphate + D-glucose in the cytosol. D Glucose 1 phosphate D glucose 1 phosphate 6 phosphotransferase irreversible, encoded by WP_001297976.1.
- maltopentaose + phosphate ⇌ D-Glucose 1-phosphate + Maltotetraose in the cytosol. Maltodextrin phosphorylase (maltopentaose) (EC 2.4.1.1), encoded by WP_000081889.1 or ESPG_RS04475.
- Maltohexaose + phosphate ⇌ D-Glucose 1-phosphate + maltopentaose in the cytosol. Maltodextrin phosphorylase (maltohexaose) (EC 2.4.1.1), encoded by WP_000081889.1 or ESPG_RS04475.
- cellobiose + H2O → 2 D-glucose in the cytosol. 1,4-beta-D-Glucan glucohydrolase (EC 3.2.1.21), encoded by WP_000871492.1.
- ATP + cellobiose → 6-Phospho-beta-D-glucosyl-(1,4)-D-glucose + ADP + H+ in the cytosol. beta-glucoside kinase, cellobiose kinase, encoded by ESPG_RS13600 or WP_001116600.1.
- ADP alpha-D-glucoside(2-) → ADP + Glycogen + H+ in the cytosol. glycogen synthase (ADPGlc) (EC 2.4.1.21), encoded by ESPG_RS04375.
- Glycogen + phosphate → D-Glucose 1-phosphate in the cytosol. glycogen phosphorylase, encoded by (ESPG_RS04475 or WP_000081889.1) or (WP_000993444.1 or ESPG_RS04380).
- H2O + Maltose → 2 D-glucose in the cytosol. Alpha-Glucosidase (EC 3.2.1.20), encoded by WP_000695435.1 or ESPG_RS16785.
- H2O + Maltose 6-phosphate → D-Glucose 6-phosphate + D-glucose in the cytosol. maltose-6-phosphate hydrolase (EC 3.2.1.122), no gene assigned.
- D-Glucose 6-phosphate + UDPglucose → H+ + alpha,alpha-Trehalose 6-phosphate + UDP in the cytosol. alpha,alpha-trehalose-phosphate synthase (UDP-forming) (EC 2.4.1.15), encoded by ESPG_RS20365.
- H2O + alpha,alpha-Trehalose 6-phosphate → D-Glucose 6-phosphate + D-glucose in the cytosol. trehalose-6-phosphate hydrolase (EC 3.2.1.93), encoded by ESPG_RS10445.
- H2O + alpha,alpha-Trehalose 6-phosphate → phosphate + Trehalose in the cytosol. trehalose-phosphatase (EC 3.1.3.12), encoded by ESPG_RS20370.
- H2O + Trehalose → 2 D-glucose in the cytosol. Alpha, Alpha-Trehalase (EC 3.2.1.28), encoded by (ESPG_RS12910 or WP_000841739.1 or WP_000934214.1) or ESPG_RS03875 or (WP_000945903.1 or ESPG_RS19030).
- Acetyl-CoA + Maltose ⇌ Acetyl-maltose + CoA in the cytosol. maltose O-acetyltransferase (EC 2.3.1.79), encoded by WP_000102543.1 or ESPG_RS16510.
- H2O + UDPglucose → D-Glucose 1-phosphate + 2 H+ + UMP in the cytosol. UDPglucose Pyrophosphohydrolase (EC 3.6.1.45, 3.6.1.8, 3.6.1.9), encoded by ESPG_RS16405.